Model Exported from COBRA Toolbox (emilpaulitz/PCM): MetaCyc:3-(4-hydroxyphenyl)pyruvate biosynthesis
Organism: an organism or community that the file does not name
10 reactions and 5 genes.

1. L-tyrosine:2-oxoglutarate aminotransferase (R00734_EXP_1), EC 2.6.1.1, 2.6.1.9
   alpha-Ketoglutarate, 2-Oxoglutarate + H+, proton + L-Tyrosine + 0.00417876 prot_P0DI07 -> Glutamate + 3-(4-Hydroxyphenyl)pyruvate  (chloroplast)
   Genes: At1g71920
   Rhea 15093, 15094; KEGG R00734; MetaNetX MNXR105000

2. L-tyrosine:2-oxoglutarate aminotransferase (reversible) (R00734_REV_EXP_1), EC 2.6.1.1, 2.6.1.9
   Glutamate + 3-(4-Hydroxyphenyl)pyruvate + 0.0225682 prot_P0DI07 -> alpha-Ketoglutarate, 2-Oxoglutarate + H+, proton + L-Tyrosine  (chloroplast)
   Genes: At1g71920
   Rhea 15093, 15094; KEGG R00734; MetaNetX MNXR105000

3. L-tyrosine:2-oxoglutarate aminotransferase (R00734_EXP_2), EC 2.6.1.1, 2.6.1.9
   alpha-Ketoglutarate, 2-Oxoglutarate + H+, proton + L-Tyrosine + 0.00456989 prot_Q9SIE1 -> Glutamate + 3-(4-Hydroxyphenyl)pyruvate  (chloroplast)
   Genes: At2g22250
   Rhea 15093, 15094; KEGG R00734; MetaNetX MNXR105000

4. L-tyrosine:2-oxoglutarate aminotransferase (reversible) (R00734_REV_EXP_2), EC 2.6.1.1, 2.6.1.9
   Glutamate + 3-(4-Hydroxyphenyl)pyruvate + 0.0246806 prot_Q9SIE1 -> alpha-Ketoglutarate, 2-Oxoglutarate + H+, proton + L-Tyrosine  (chloroplast)
   Genes: At2g22250
   Rhea 15093, 15094; KEGG R00734; MetaNetX MNXR105000

5. L-tyrosine:2-oxoglutarate aminotransferase (R00734_EXP_3), EC 2.6.1.1, 2.6.1.9
   alpha-Ketoglutarate, 2-Oxoglutarate + H+, proton + L-Tyrosine + 0.00446514 prot_P46248 -> Glutamate + 3-(4-Hydroxyphenyl)pyruvate  (chloroplast)
   Genes: At4g31990
   Rhea 15093, 15094; KEGG R00734; MetaNetX MNXR105000

6. L-tyrosine:2-oxoglutarate aminotransferase (reversible) (R00734_REV_EXP_3), EC 2.6.1.1, 2.6.1.9
   Glutamate + 3-(4-Hydroxyphenyl)pyruvate + 0.0241149 prot_P46248 -> alpha-Ketoglutarate, 2-Oxoglutarate + H+, proton + L-Tyrosine  (chloroplast)
   Genes: At4g31990
   Rhea 15093, 15094; KEGG R00734; MetaNetX MNXR105000

7. L-tyrosine:2-oxoglutarate aminotransferase (R00734_EXP_4), EC 2.6.1.1, 2.6.1.9
   alpha-Ketoglutarate, 2-Oxoglutarate + H+, proton + L-Tyrosine + 0.00417876 prot_B9DHD3 -> Glutamate + 3-(4-Hydroxyphenyl)pyruvate  (chloroplast)
   Genes: At5g10330
   Rhea 15093, 15094; KEGG R00734; MetaNetX MNXR105000

8. L-tyrosine:2-oxoglutarate aminotransferase (reversible) (R00734_REV_EXP_4), EC 2.6.1.1, 2.6.1.9
   Glutamate + 3-(4-Hydroxyphenyl)pyruvate + 0.0225682 prot_B9DHD3 -> alpha-Ketoglutarate, 2-Oxoglutarate + H+, proton + L-Tyrosine  (chloroplast)
   Genes: At5g10330
   Rhea 15093, 15094; KEGG R00734; MetaNetX MNXR105000

9. L-tyrosine:2-oxoglutarate aminotransferase (R00734_EXP_5), EC 2.6.1.1, 2.6.1.9
   alpha-Ketoglutarate, 2-Oxoglutarate + H+, proton + L-Tyrosine + 0.00438656 prot_P46644 -> Glutamate + 3-(4-Hydroxyphenyl)pyruvate  (chloroplast)
   Genes: At5g11520
   Rhea 15093, 15094; KEGG R00734; MetaNetX MNXR105000

10. L-tyrosine:2-oxoglutarate aminotransferase (reversible) (R00734_REV_EXP_5), EC 2.6.1.1, 2.6.1.9
   Glutamate + 3-(4-Hydroxyphenyl)pyruvate + 0.0236905 prot_P46644 -> alpha-Ketoglutarate, 2-Oxoglutarate + H+, proton + L-Tyrosine  (chloroplast)
   Genes: At5g11520
   Rhea 15093, 15094; KEGG R00734; MetaNetX MNXR105000

Genes: At1g71920, At2g22250, At4g31990, At5g10330, At5g11520